Cysteine and methionine metabolism in Arthrobacter sp. FB24
Subsystem of Arthrobacter_sp._FB24_SEED_model (yw595/SEED), a genome-scale metabolic model of Arthrobacter sp. FB24. It holds 14 reactions and 17 genes.
The model file names no subsystems; reactions are grouped by the subsystem or pathway that their identifiers have in BiGG, VMH, KEGG or MetaCyc, so a group may be only a fragment of its pathway.

- Acetyl-CoA + L-Serine → CoA + O-Acetyl-L-serine in the cytosol. serine O-acetyltransferase (EC 2.3.1.30), encoded by peg.2820.
- H2S + O-Acetyl-L-serine → Acetate + H+ + L-Cysteine in the cytosol. O3-Acetyl-L-serine acetate-lyase (adding hydrogen sulfide) (EC 2.5.1.65), encoded by (peg.3015) or (peg.2819) or (peg.28) or (peg.4282).
- H2S2O3 + O-Acetyl-L-homoserine + trdrd ⇌ Acetate + Sulfite + Homocysteine + trdox in the cytosol. O-Acetyl-L-homoserine acetate-lyase (adding methanethiol) (EC 2.5.1.49), encoded by (peg.4288) or (peg.3234) or (peg.872) or (peg.1672).
- L-Cysteine + O-Acetyl-L-homoserine ⇌ Acetate + Cystathionine in the cytosol. O-Acetyl-L-homoserine succinate-lyase (adding cysteine) (EC 2.5.1.49), encoded by peg.1062.
- Homocysteine + 5-Methyltetrahydropteroyltri-L-glutamate ⇌ L-Methionine + Tetrahydropteroyltri-L-glutamate in the cytosol. 5-Methyltetrahydropteroyltri-L-glutamate:L-homocysteine (EC 2.1.1.14), encoded by peg.2736.
- H2O + ATP + L-Methionine → Phosphate + PPi + S-Adenosyl-L-methionine in the cytosol. ATP:L-methione S-adenosyltransferase (EC 2.5.1.6), encoded by peg.2625.
- Homocysteine + 5-Methyltetrahydrofolate ⇌ L-Methionine + Tetrahydrofolate in the cytosol. 5-Methyltetrahydrofolate:L-homocysteine S-methyltransferase (EC 2.1.1.14), encoded by peg.4051.
- H2O + L-Methionine + trdox ⇌ L-Methionine S-oxide + trdrd in the cytosol. L-methionine:oxidized-thioredoxin S-oxidoreductase (EC 1.8.4.13), encoded by peg.2818.
- H2S + O-Succinyl-L-homoserine ⇌ Succinate + H+ + Homocysteine in the cytosol. O-Succinyl-L-homoserine succinate-lyase (adding cysteine) (EC 2.5.1.48), encoded by (peg.3234) or (peg.872) or (peg.1672).
- H2O + S-Adenosyl-homocysteine ⇌ Homocysteine + Adenosine in the cytosol. S-Adenosyl-L-homocysteine hydrolase (EC 3.3.1.1), encoded by peg.1546.
- H2O + L-Cysteine → NH3 + Pyruvate + H2S in the cytosol. L-Cysteine L-homocysteine-lyase (deaminating) (EC 4.4.1.1), encoded by peg.3455.
- H2S + O-Acetyl-L-homoserine → Acetate + H+ + Homocysteine in the cytosol. O-Acetyl-L-homoserine acetate-lyase (adding methanethiol) (EC 2.5.1.49), encoded by (peg.4288) or (peg.3234) or (peg.872) or (peg.1672).
- Acetyl-CoA + L-Homoserine → CoA + O-Acetyl-L-homoserine in the cytosol. Acetyl-CoA:L-homoserine O-acetyltransferase (EC 2.3.1.31), encoded by peg.1673.
- H2O + O-Succinyl-L-homoserine → NH3 + Succinate + H+ + 2-Oxobutyrate in the cytosol. O-Succinyl-L-homoserine succinate-lyase (adding cysteine) (EC 2.5.1.48), encoded by peg.1062.